ectocyc_23_juillet_correct_with_REVERSE (sthiele/pyasp): superpathway of methylglyoxal degradation
Organism: an organism or community that the file does not name
3 reactions.
The model file names no subsystems; reactions are grouped by the subsystem or pathway that their identifiers have in BiGG, VMH, KEGG or MetaCyc, so a group may be only a fragment of its pathway.

1. D-lactate dehydrogenase (DLACTDEHYDROGFAD-RXN)
   an electron-transfer-related quinone: [CCO-CYTOSOL] + (R)-lactate: C3H5O3 [CCO-IN] → an electron-transfer-related quinol: [CCO-CYTOSOL] + pyruvate: C3H3O3 [CCO-IN]

2. S-(2-Hydroxyacyl)glutathione hydrolase (GLYOXII-RXN)
   S-lactoyl-glutathione: C13H20N3O8S + H2O: H2O → H+: H + glutathione: C10H16N3O6S + (R)-lactate: C3H5O3  (CCO-CYTOSOL)

3. (R)-S-Lactoylglutathione methylglyoxal-lyase (isomerizing) (GLYOXI-RXN)
   methylglyoxal: C3H4O2 + glutathione: C10H16N3O6S → S-lactoyl-glutathione: C13H20N3O8S  (CCO-CYTOSOL)